Inorganic Ion Transport and Metabolism in an organism or community that the file does not name
Subsystem of bin_19_unicycler (gzampieri/coco_paper), a genome-scale metabolic model of an organism or community that the file does not name. It holds 23 reactions and 4 genes.
The model file names no subsystems; reactions are grouped by the subsystem or pathway that their identifiers have in BiGG, VMH, KEGG or MetaCyc, so a group may be only a fragment of its pathway.

1. Chloride transport out via proton antiport (2:1) (periplasm)
   H+ [cytosol] + 2 Chloride [periplasm] -> 2 Chloride [cytosol] + H+ [periplasm]

2. Iron (II) transport via ABC system (periplasm)
   ATP [cytosol] + H2O [cytosol] + Fe2+ [periplasm] -> ADP [cytosol] + Fe2+ [cytosol] + H+ [cytosol] + Phosphate [cytosol]
   Genes: bin_19_unicycler__18_12

3. Iron (+2) transport in via permease (no H+)
   Fe2+ [periplasm] -> Fe2+ [cytosol]
   Genes: bin_19_unicycler__36_16

4. Nitrious oxide transport (diffusion)
   Nitrous oxide [periplasm] <-> Nitrous oxide [cytosol]
   Genes: none (spontaneous)

5. Ammonia reversible transport (periplasm)
   Ammonium [periplasm] <-> Ammonium [cytosol]
   Genes: none (spontaneous)

6. Nickle (Ni+2) transport out via proton antiport (periplasm)
   Nickel [cytosol] + H+ [periplasm] -> H+ [cytosol] + Nickel [periplasm]
   Genes: bin_19_unicycler__34_14

7. O2 transport via diffusion (periplasm)
   O2 [periplasm] <-> O2 [cytosol]
   Genes: none (spontaneous)

8. Salmochelin S4 Fe III transport via ABC system periplasm
   ATP [cytosol] + H2O [cytosol] + Salmochelin-S4-Fe-III [periplasm] -> ADP [cytosol] + H+ [cytosol] + Phosphate [cytosol] + Salmochelin-S4-Fe-III [cytosol]

9. Salmochelin S4 Fe III reduction Fe III unloading
   Reduced FMN + 2 Salmochelin-S4-Fe-III -> 2 Fe2+ + FMN + 2 H+ + 2 Salmochelin-S4  (cytosol)

10. Salmochelin S4 transport secretion periplasm
   H+ [periplasm] + Salmochelin-S4 [periplasm] -> H+ [cytosol] + Salmochelin-S4 [extracellular space]

11. Sulfate transport in via proton symport (periplasm to cytoplasm)
   H+ [periplasm] + Sulfate [periplasm] -> H+ [cytosol] + Sulfate [cytosol]

12. Cadmium (Cd+2) transport out via proton antiport (periplasm)
   Cadmium [cytosol] + H+ [periplasm] -> H+ [cytosol] + Cadmium [periplasm]
   Genes: bin_19_unicycler__34_14

13. Cadmium (+2) transport in via permease (no H+)
   Cadmium [periplasm] -> Cadmium [cytosol]
   Genes: bin_19_unicycler__36_16

14. Cobalt (Co+2) transport out via proton antiport (periplasm)
   Co2+ [cytosol] + H+ [periplasm] -> H+ [cytosol] + Co2+ [periplasm]
   Genes: bin_19_unicycler__34_14

15. Cobalt transport in via permease (no H+)
   Co2+ [periplasm] -> Co2+ [cytosol]
   Genes: bin_19_unicycler__36_16

16. Copper (Cu+2) ABC transporter (periplasm), EC 3.6.3.4
   ATP [cytosol] + Cu2+ [cytosol] + H2O [cytosol] -> ADP [cytosol] + H+ [cytosol] + Phosphate [cytosol] + Cu2+ [periplasm]

17. Copper transport in via permease (no H+)
   Cu2+ [periplasm] -> Cu2+ [cytosol]
   Genes: bin_19_unicycler__36_16

18. Potassium transport in via proton symport (periplasm)
   H+ [periplasm] + Potassium [periplasm] -> H+ [cytosol] + Potassium [cytosol]
   Genes: bin_19_unicycler__19_31

19. Potassium transport out via proton antiport (periplasm)
   Potassium [cytosol] + H+ [periplasm] -> H+ [cytosol] + Potassium [periplasm]

20. Manganese (Mn+2) transport out via proton antiport (periplasm)
   Mn2+ [cytosol] + H+ [periplasm] -> H+ [cytosol] + Mn2+ [periplasm]
   Genes: bin_19_unicycler__34_14

21. Manganese transport in via permease (no H+)
   Mn2+ [periplasm] -> Mn2+ [cytosol]
   Genes: bin_19_unicycler__36_16

22. Zinc (Zn+2) transport out via proton antiport (periplasm)
   Zinc [cytosol] + H+ [periplasm] -> H+ [cytosol] + Zinc [periplasm]
   Genes: bin_19_unicycler__34_14

23. Zinc transport in via permease (no H+)
   Zinc [periplasm] -> Zinc [cytosol]
   Genes: bin_19_unicycler__36_16